Alanine and Aspartate Metabolism in an organism or community that the file does not name
Subsystem of SRR9220383.asm1 (Gibbons-Lab/2021_microbiome_course_data), a genome-scale metabolic model of an organism or community that the file does not name. It holds 5 reactions and 10 genes.
The model file names no subsystems; reactions are grouped by the subsystem or pathway that their identifiers have in BiGG, VMH, KEGG or MetaCyc, so a group may be only a fragment of its pathway.

1. Alanine racemase (ALAR), EC 5.1.1.1
   L-Alanine ⇌ D-Alanine  (cytosol)
   Genes: k141_12_518 or k141_18_117
   Rhea 20249, 20250; KEGG R00401; MetaNetX MNXR95693

2. L-alanine transaminase (ALATA_L), EC 2.6.1.2
   2-Oxoglutarate + L-Alanine ⇌ L-Glutamate + Pyruvate  (cytosol)
   Genes: k141_12_129 or k141_12_504 or k141_14_210 or k141_15_85
   Rhea 19453, 19454; KEGG R00258; MetaNetX MNXR95698

3. Aspartate transaminase (ASPTA), EC 2.6.1.1
   2-Oxoglutarate + L-Aspartate ⇌ L-Glutamate + Oxaloacetate  (cytosol)
   Genes: k141_12_129 or k141_14_210 or k141_15_33 or k141_15_85
   Rhea 21824, 21825; KEGG R00355; MetaNetX MNXR96079

4. L-asparaginase (ASNN), EC 3.5.1.1, 3.5.1.38, 3.5.5.4
   L-Asparagine + H2O → L-Aspartate + Ammonium  (cytosol)
   Genes: k141_12_212 or k141_14_163 or k141_21_123
   Rhea 21016, 21017; KEGG R00485; MetaNetX MNXR96056

5. Asparagine synthase (glutamine-hydrolysing) (ASNS1), EC 6.3.5.4
   L-Aspartate + ATP + L-Glutamine + H2O → AMP + L-Asparagine + L-Glutamate + H+ + Diphosphate  (cytosol)
   Genes: k141_12_212
   Rhea 12228, 12229; KEGG R00578; MetaNetX MNXR96059

Genes: k141_12_518, k141_18_117, k141_12_129, k141_12_504, k141_14_210, k141_15_85, k141_12_212, k141_14_163, k141_21_123, k141_15_33